Pathway: Glycolysis / Gluconeogenesis - Francisella tularensis subsp. tularensis NE061598
KEGG pathway ftr00010
Organism: Francisella tularensis subsp. tularensis NE061598 (Prokaryotes > Bacteria > other Gammaproteobacteria > Francisella)
Genes are placed on KEGG's reference pathway by orthology. The organism may not use every step.
Class: Metabolism > Carbohydrate metabolism

[Gluconeogenesis, oxaloacetate => fructose-6P (module M00003, complete in this genome)]
1) Oxaloacetate => Phosphoenolpyruvate. ATP + Oxaloacetate <=> ADP + Phosphoenolpyruvate + CO2 (R00341, EC 4.1.1.49). Catalysed by phosphoenolpyruvate carboxykinase (ATP): NE061598_02515.
2) Phosphoenolpyruvate <=> 2-Phospho-D-glycerate. 2-Phospho-D-glycerate <=> Phosphoenolpyruvate + H2O (R00658, EC 4.2.1.11). Catalysed by enolase 1/2/3: NE061598_04045.
3) 2-Phospho-D-glycerate <=> 3-Phospho-D-glycerate (R01518, EC 5.4.2.12). Catalysed by 2,3-bisphosphoglycerate-independent phosphoglycerate mutase: NE061598_09810.
4) 3-Phospho-D-glycerate <=> 3-Phospho-D-glyceroyl phosphate. ATP + 3-Phospho-D-glycerate <=> ADP + 3-Phospho-D-glyceroyl phosphate (R01512, EC 2.7.2.3). Catalysed by phosphoglycerate kinase: NE061598_07585.
5) 3-Phospho-D-glyceroyl phosphate <=> D-Glyceraldehyde 3-phosphate. D-Glyceraldehyde 3-phosphate + Orthophosphate + NAD+ <=> 3-Phospho-D-glyceroyl phosphate + NADH + H+ (R01061, EC 1.2.1.12). Catalysed by glyceraldehyde 3-phosphate dehydrogenase (phosphorylating): NE061598_07590.
6) D-Glyceraldehyde 3-phosphate <=> Glycerone phosphate (R01015, EC 5.3.1.1). Catalysed by triosephosphate isomerase (TIM): NE061598_00435.
7) Glycerone phosphate + D-Glyceraldehyde 3-phosphate <=> D-Fructose 1,6-bisphosphate. D-Fructose 1,6-bisphosphate <=> Glycerone phosphate + D-Glyceraldehyde 3-phosphate (R01068, EC 4.1.2.13). Catalysed by fructose-bisphosphate aldolase, class II: NE061598_07575.
8) D-Fructose 1,6-bisphosphate => D-Fructose 6-phosphate. D-Fructose 1,6-bisphosphate + H2O <=> D-Fructose 6-phosphate + Orthophosphate (R00762, EC 3.1.3.11). Catalysed by fructose-1,6-bisphosphatase II: glpX (NE061598_09175).

[Pyruvate oxidation, pyruvate => acetyl-CoA (module M00307, complete in this genome)]
1) Pyruvate + Thiamin diphosphate => 2-(alpha-Hydroxyethyl)thiamine diphosphate. Pyruvate + Thiamin diphosphate <=> 2-(alpha-Hydroxyethyl)thiamine diphosphate + CO2 (R00014, EC 1.2.4.1). Catalysed by pyruvate dehydrogenase E1 component: aceE (NE061598_08300).
2) 2-(alpha-Hydroxyethyl)thiamine diphosphate + Enzyme N6-(lipoyl)lysine <=> [Dihydrolipoyllysine-residue acetyltransferase] S-acetyldihydrolipoyllysine + Thiamin diphosphate (R03270, EC 1.2.4.1). Catalysed by pyruvate dehydrogenase E1 component: aceE.
3) [Dihydrolipoyllysine-residue acetyltransferase] S-acetyldihydrolipoyllysine <=> Acetyl-CoA + Enzyme N6-(dihydrolipoyl)lysine. Acetyl-CoA + Enzyme N6-(dihydrolipoyl)lysine <=> CoA + [Dihydrolipoyllysine-residue acetyltransferase] S-acetyldihydrolipoyllysine (R02569, EC 2.3.1.12). Catalysed by pyruvate dehydrogenase E2 component (dihydrolipoyllysine-residue acetyltransferase): aceF (NE061598_08295).
* Alternative to steps 1-3: Pyruvate => Acetyl-CoA. Pyruvate + CoA + NAD+ <=> Acetyl-CoA + CO2 + NADH + H+ (R00209, EC 1.2.1.104). Catalysed by pyruvate dehydrogenase E1 component: aceE; dihydrolipoyl dehydrogenase: NE061598_08290; pyruvate dehydrogenase E2 component (dihydrolipoyllysine-residue acetyltransferase): aceF.
4) Enzyme N6-(dihydrolipoyl)lysine <=> Enzyme N6-(lipoyl)lysine. Enzyme N6-(dihydrolipoyl)lysine + NAD+ <=> Enzyme N6-(lipoyl)lysine + NADH + H+ (R07618, EC 1.8.1.4). Catalysed by dihydrolipoyl dehydrogenase: NE061598_08290.

[Glycolysis (Embden-Meyerhof pathway), glucose => pyruvate (module M00001, partly present)]
1) alpha-D-Glucose => alpha-D-Glucose 6-phosphate. ATP + alpha-D-Glucose <=> ADP + alpha-D-Glucose 6-phosphate (R01786, EC 2.7.1.2). Catalysed by glucokinase: NE061598_09635; glucokinase: NE061598_05340.
2) alpha-D-Glucose 6-phosphate <=> D-Fructose 6-phosphate (R13199, EC 5.3.1.9). Catalysed by glucose-6-phosphate isomerase: NE061598_09740.
3) D-Fructose 6-phosphate => D-Fructose 1,6-bisphosphate. Reaction R00756 or R05805. No gene is listed for this step.
4) D-Fructose 1,6-bisphosphate <=> Glycerone phosphate + D-Glyceraldehyde 3-phosphate. Reaction R01068 (NE061598_07575), as in step 7 of module M00003.
5) Glycerone phosphate <=> D-Glyceraldehyde 3-phosphate. Reaction R01015 (NE061598_00435), as in step 6 of module M00003.
6) D-Glyceraldehyde 3-phosphate <=> 3-Phospho-D-glyceroyl phosphate. Reaction R01061 (NE061598_07590), as in step 5 of module M00003.
7) 3-Phospho-D-glyceroyl phosphate <=> 3-Phospho-D-glycerate. Reaction R01512 (NE061598_07585), as in step 4 of module M00003.
8) 3-Phospho-D-glycerate <=> 2-Phospho-D-glycerate. Reaction R01518 (NE061598_09810), as in step 3 of module M00003.
9) 2-Phospho-D-glycerate <=> Phosphoenolpyruvate. Reaction R00658 (NE061598_04045), as in step 2 of module M00003.
10) Phosphoenolpyruvate => Pyruvate. ATP + Pyruvate <=> ADP + Phosphoenolpyruvate (R00200, EC 2.7.1.40). Catalysed by pyruvate kinase: NE061598_07580.

[Further reactions]
* beta-D-Glucose => beta-D-Glucose 6-phosphate. ATP + beta-D-Glucose <=> ADP + beta-D-Glucose 6-phosphate (R01600, EC 2.7.1.2). Catalysed by glucokinase: NE061598_09635; glucokinase: NE061598_05340.
* alpha-D-Glucose 6-phosphate <=> beta-D-Glucose 6-phosphate (R02739, EC 5.3.1.9). Catalysed by glucose-6-phosphate isomerase: NE061598_09740.
* alpha-D-Glucose 6-phosphate <=> beta-D-Fructose 6-phosphate (R02740, EC 5.3.1.9). Catalysed by glucose-6-phosphate isomerase: NE061598_09740.
* Pyruvate <=> Phosphoenolpyruvate. ATP + Pyruvate + Orthophosphate <=> AMP + Phosphoenolpyruvate + Diphosphate (R00206, EC 2.7.9.1). Catalysed by pyruvate, orthophosphate dikinase: NE061598_01425.
* D-Glucose 1-phosphate <=> alpha-D-Glucose 6-phosphate (R00959, EC 5.4.2.2). Catalysed by phosphoglucomutase: NE061598_02305.

[Other genes on the map]
* NE061598_04355: acyl-coenzyme

[Modules complete in this genome]
* Glycolysis, core module involving three-carbon compounds (M00002)
* Gluconeogenesis, oxaloacetate => fructose-6P (M00003)
* Pyruvate oxidation, pyruvate => acetyl-CoA (M00307)
